A KEGG organism pathway
Organism: Enterobacter hormaechei subsp. xiangfangensis 34399 (Prokaryotes > Bacteria > Enterobacteria > Enterobacter)
Genes are placed on KEGG's reference pathway by orthology. The organism may not use every step.

Reaction sequence 1
Step 1: Choline => Betaine aldehyde. Choline + Acceptor <=> Betaine aldehyde + Reduced acceptor (R01025, EC 1.1.99.1). Catalysed by choline dehydrogenase: LI66_05575.
Step 2: Betaine aldehyde => Betaine. Betaine aldehyde + NAD+ + H2O <=> Betaine + NADH + 2 H+ (R02565, EC 1.2.1.8). Catalysed by betaine-aldehyde dehydrogenase: LI66_05580. Alternatively: Betaine aldehyde + NADP+ + H2O <=> Betaine + NADPH + 2 H+ (R02566, EC 1.2.1.8). Catalysed by betaine-aldehyde dehydrogenase: LI66_05580.

Reaction sequence 2
Step 1: L-Serine + L-Homocysteine => L-Cystathionine. L-Serine + L-Homocysteine <=> L-Cystathionine + H2O (R01290, EC 4.2.1.22). Catalysed by cystathionine beta-synthase: LI66_09405.
Step 2: L-Cystathionine => L-Cysteine. L-Cystathionine + H2O <=> L-Cysteine + Ammonia + 2-Oxobutanoate (R01001, EC 4.4.1.1). Catalysed by cystathionine gamma-lyase: LI66_09400.

Reaction sequence 3 (genes listed for only part of it)
Step 1: Tetrahydrofolate <=> 5,10-Methylenetetrahydrofolate. 5,10-Methylenetetrahydrofolate + Glycine + H2O <=> Tetrahydrofolate + L-Serine (R00945, EC 2.1.2.1). Catalysed by glycine hydroxymethyltransferase: LI66_16330.
Step 2: 5,10-Methylenetetrahydrofolate <=> 5,10-Methenyltetrahydrofolate. 5,10-Methylenetetrahydrofolate + NADP+ <=> 5,10-Methenyltetrahydrofolate + NADPH (R01220, EC 1.5.1.5). Catalysed by methylenetetrahydrofolate dehydrogenase (NADP+) / methenyltetrahydrofolate cyclohydrolase: LI66_05315.
Step 3: 5,10-Methenyltetrahydrofolate <=> 10-Formyltetrahydrofolate. 5,10-Methenyltetrahydrofolate + H2O <=> 10-Formyltetrahydrofolate + H+ (R01655, EC 3.5.4.9). Catalysed by methylenetetrahydrofolate dehydrogenase (NADP+) / methenyltetrahydrofolate cyclohydrolase: LI66_05315.
Step 4: 10-Formyltetrahydrofolate <=> Tetrahydrofolate. Reaction R00943. No gene is listed for this step.

Further reactions
L-Methionine => S-Adenosyl-L-methionine. Orthophosphate + Diphosphate + S-Adenosyl-L-methionine <=> ATP + L-Methionine + H2O (R00177, EC 2.5.1.6). Catalysed by S-adenosylmethionine synthetase: LI66_18720.
5-Methyltetrahydrofolate <=> Tetrahydrofolate. 5-Methyltetrahydrofolate + L-Homocysteine <=> Tetrahydrofolate + L-Methionine (R00946, EC 2.1.1.13). Catalysed by 5-methyltetrahydrofolate--homocysteine methyltransferase: metH (LI66_01410).
Tetrahydrofolate <=> 5,10-Methylenetetrahydrofolate. [Protein]-S8-aminomethyldihydrolipoyllysine + Tetrahydrofolate <=> Dihydrolipoylprotein + 5,10-Methylenetetrahydrofolate + Ammonia (R04125, EC 2.1.2.10). Catalysed by glycine cleavage system T protein (aminomethyltransferase): gcvT (LI66_18545).
5,10-Methylenetetrahydrofolate <=> Dihydrofolate. dUMP + 5,10-Methylenetetrahydrofolate <=> Dihydrofolate + dTMP (R02101, EC 2.1.1.45). Catalysed by thymidylate synthase: LI66_18140.
Dihydrofolate <=> Tetrahydrofolate. Tetrahydrofolate + NAD+ <=> Dihydrofolate + NADH + H+ (R00936, EC 1.5.1.3). Catalysed by dihydrofolate reductase: folA (LI66_03485), LI66_23625; dihydromonapterin reductase / dihydrofolate reductase: LI66_09795.
Dihydrofolate <=> Tetrahydrofolate. Tetrahydrofolate + NADP+ <=> Dihydrofolate + NADPH + H+ (R00939, EC 1.5.1.3). Catalysed by dihydrofolate reductase: folA, LI66_23625; dihydromonapterin reductase / dihydrofolate reductase: LI66_09795.
5,10-Methylenetetrahydrofolate => 5-Methyltetrahydrofolate. 5-Methyltetrahydrofolate + NAD+ <=> 5,10-Methylenetetrahydrofolate + NADH + H+ (R07168, EC 1.5.1.54). Catalysed by methylenetetrahydrofolate reductase (NADH): metF (LI66_22190).
5,10-Methenyltetrahydrofolate => Folinic acid. Folinic acid <=> 5,10-Methenyltetrahydrofolate + H2O (R02300, EC 2.1.2.10). Catalysed by glycine cleavage system T protein (aminomethyltransferase): gcvT.
Folinic acid => 5,10-Methenyltetrahydrofolate. ATP + Folinic acid + H+ <=> ADP + Orthophosphate + 5,10-Methenyltetrahydrofolate (R02301, EC 6.3.3.2). Catalysed by 5-formyltetrahydrofolate cyclo-ligase: LI66_18575.
5,10-Methenyltetrahydrofolate => Tetrahydrofolate. 5'-Phosphoribosylglycinamide + 5,10-Methenyltetrahydrofolate + H2O <=> 5'-Phosphoribosyl-N-formylglycinamide + Tetrahydrofolate (R04326, EC 2.1.2.2). Catalysed by phosphoribosylglycinamide formyltransferase 1: purN (LI66_16035).
10-Formyltetrahydrofolate => Tetrahydrofolate. 10-Formyltetrahydrofolate + H2O <=> Formate + Tetrahydrofolate (R00944, EC 3.5.1.10). Catalysed by formyltetrahydrofolate deformylase: LI66_12430.
10-Formyltetrahydrofolate <=> Tetrahydrofolate. 10-Formyltetrahydrofolate + 5'-Phosphoribosylglycinamide <=> Tetrahydrofolate + 5'-Phosphoribosyl-N-formylglycinamide (R04325, EC 2.1.2.2). Catalysed by phosphoribosylglycinamide formyltransferase 1: purN.
10-Formyltetrahydrofolate <=> Tetrahydrofolate. 10-Formyltetrahydrofolate + 1-(5'-Phosphoribosyl)-5-amino-4-imidazolecarboxamide <=> Tetrahydrofolate + 1-(5'-Phosphoribosyl)-5-formamido-4-imidazolecarboxamide (R04560, EC 2.1.2.3). Catalysed by phosphoribosylaminoimidazolecarboxamide formyltransferase / IMP cyclohydrolase: purH (LI66_01365).
L-Homocysteine => L-Methionine. S-Methyl-L-methionine + L-Homocysteine <=> 2 L-Methionine (R11063, EC 2.1.1.10). Catalysed by homocysteine S-methyltransferase: LI66_04505.
Folate => Tetrahydrofolate. Tetrahydrofolate + 2 NAD+ <=> Folate + 2 NADH + 2 H+ (R00937, EC 1.5.1.3). Catalysed by dihydrofolate reductase: folA, LI66_23625.
Folate => Tetrahydrofolate. Tetrahydrofolate + 2 NADP+ <=> Folate + 2 NADPH + 2 H+ (R00940, EC 1.5.1.3). Catalysed by dihydrofolate reductase: folA, LI66_23625.
Folate <=> Dihydrofolate. Dihydrofolate + NAD+ <=> Folate + NADH + H+ (R02235, EC 1.5.1.3). Catalysed by dihydrofolate reductase: folA, LI66_23625.
Folate <=> Dihydrofolate. Dihydrofolate + NADP+ <=> Folate + NADPH + H+ (R02236, EC 1.5.1.3). Catalysed by dihydrofolate reductase: folA, LI66_23625.

Other genes on the map
LI66_18535: glycine dehydrogenase [K00281; EC 1.4.4.2]
LI66_03815: dihydrolipoamide dehydrogenase [K00382; EC 1.8.1.4]
LI66_18540: glycine cleavage system protein H [K02437]

The pathway described above: One carbon pool by folate - Enterobacter hormaechei subsp. xiangfangensis 34399
KEGG pathway eclx00670
Class: Metabolism > Metabolism of cofactors and vitamins

Modules complete in this genome
Tetrahydrofolate biosynthesis, GTP => THF (M00126)
Cysteine biosynthesis, homocysteine + serine => cysteine (M00338)
Betaine biosynthesis, choline => betaine (M00555)
Glycine cleavage system (M00621)
